Glycerolipid metabolism in an organism or community that the file does not name
Subsystem of bin26.fa_assembly.RAST.mdl (vicru93/Community-scale-metabolic-modelling-in-AD), a genome-scale metabolic model of an organism or community that the file does not name. It holds 3 reactions and 12 genes.
The model file names no subsystems; reactions are grouped by the subsystem or pathway that their identifiers have in BiGG, VMH, KEGG or MetaCyc, so a group may be only a fragment of its pathway.

1. glycerol:NAD+ 2-oxidoreductase, EC 1.1.1.6
   NADH + H+ + Glycerone -> NAD + Glycerol  (cytosol)

2. ATP:glycerol 3-phosphotransferase, EC 2.7.1.30
   ATP + Glycerol -> ADP + H+ + Glycerol-3-phosphate  (cytosol)
   Genes: bin26.fa_assembly.RAST.CDS.80 and bin26.fa_assembly.RAST.CDS.2563 and bin26.fa_assembly.RAST.CDS.1874 and bin26.fa_assembly.RAST.CDS.2563_mRNA and bin26.fa_assembly.RAST.CDS.1874_mRNA and bin26.fa_assembly.RAST.CDS.80_mRNA

3. Glycerol:NAD+ oxidoreductase, EC 1.1.1.1, 1.1.1.-, 1.1.1.72, 1.1.1.21
   NAD + Glycerol <-> NADH + H+ + D-Glyceraldehyde  (cytosol)
   Genes: bin26.fa_assembly.RAST.CDS.547_mRNA and bin26.fa_assembly.RAST.CDS.547 and bin26.fa_assembly.RAST.CDS.2867 and bin26.fa_assembly.RAST.CDS.514 and bin26.fa_assembly.RAST.CDS.514_mRNA and bin26.fa_assembly.RAST.CDS.2867_mRNA